AGORA2 Staphylococcus aureus M1188: ROS detoxification
Organism: Staphylococcus aureus M1188
3 reactions and 8 genes.

1. Superoxide Dismutase (SPODM), EC 1.15.1.1
   2 proton + 2 superoxide → Hydrogen peroxide + O2  (cytosol)
   Genes: (U71_RS09410 or U71_RS15790) or (U71_RS09410 or U71_RS15790)

2. hydrogen peroxide reductase (thioredoxin) (THIORDXi), EC 1.11.1.7
   Hydrogen peroxide + Reduced thioredoxin → 2 Water + Oxidized thioredoxin  (cytosol)
   Genes: U71_RS11445 or U71_RS14310 or U71_RS07085 or U71_RS05540 or U71_RS05570

3. Hydrogen-Peroxide:Hydrogen-Peroxide Oxidoreductase Ec:1.11.1.6 (r0010)
   2 Hydrogen peroxide → 2 Water + O2  (cytosol)
   Genes: U71_RS08045